Organism: Bos taurus
Category: Metabolite Pathway / Metabolic
Propagated by homology from SMP0022219

Description:
A triglyceride (TG, triacylglycerol, TAG, or triacylglyceride) is an ester derived from glycerol and three fatty acids. Triglycerides are the main constituents of body fat in humans and other animals, as well as vegetable fat. They are also present in the blood to enable the bidirectional transference of adipose fat and blood glucose from the liver, and are a major component of human skin oils. (Wikipedia) De novo biosynthesis of triglycerides is also known as the phosphatidic acid pathway, and it is mainly associated with the liver and adipose tissue. All membrane-localized enzymes are coloured dark green in the image. First, dihydroxyacetone phosphate (or glycerone phosphate) from glycolysis is used by the cytosolic enzyme glycerol-3-phosphate dehydrogenase [NAD(+)] to synthesize sn-glycerol 3-phosphate. Second, the mitochondrial outer membrane enzyme glycerol-3-phosphate acyltransferase esterifies an acyl-group to the sn-1 position of sn-glycerol 3-phosphate to form 1-acyl-sn-glycerol 3-phosphate (lysophosphatidic acid or LPA). The next three steps are localized to the endoplasmic reticulum membrane. The enzyme 1-acyl-sn-glycerol-3-phosphate acyltransferase converts LPA into phosphatidic acid (1,2-diacyl-sn-glycerol 3-phosphate) by esterifying an acyl-group to the sn-2 position of the glycerol backbone. Next, magnesium-dependent phosphatidate phosphatase catalyzes the conversion of phosphatidic acid into diacylglycerol. Last, the enzyme diacylglycerol O-acyltransferase synthesizes triacylglycerol from diacylglycerol and a fatty acyl-CoA.

Proteins:
Glycerol-3-phosphate dehydrogenase [NAD(+)], cytoplasmic (GPD1, Q5EA88)

Metabolites:
Arachidonyl-CoA; Coenzyme A; DG(18:1(9Z)/22:0/0:0); Dihydroxyacetone phosphate; Docosanoyl-CoA; Glycerol 3-phosphate; Hydrogen Ion; LysoPA(18:1(9Z)/0:0); NAD; NADH; Oleoyl-CoA; PA(18:1(9Z)/22:0); Phosphate; TG(18:1(9Z)/22:0/20:4(5Z,8Z,11Z,14Z)); Water

Reactions among these elements:
1. Dihydroxyacetone phosphate + NADH => Glycerol 3-phosphate + NAD; enzyme: Glycerol-3-phosphate dehydrogenase [NAD(+)], cytoplasmic (GPD1)
2. Oleoyl-CoA + Glycerol 3-phosphate => Coenzyme A + LysoPA(18:1(9Z)/0:0); enzyme: Glycerol-3-phosphate acyltransferase (GNPAT), glycerol-3-phosphate acyltransferase
3. LysoPA(18:1(9Z)/0:0) + Docosanoyl-CoA => Coenzyme A + PA(18:1(9Z)/22:0); enzyme: 1-Acyl-sn-glycerol-3-phosphate acyltransferase (AGPAT1)
4. PA(18:1(9Z)/22:0) + Water => DG(18:1(9Z)/22:0/0:0) + Phosphate; enzyme: Phosphatidate phosphatase
5. DG(18:1(9Z)/22:0/0:0) + Arachidonyl-CoA => TG(18:1(9Z)/22:0/20:4(5Z,8Z,11Z,14Z)) + Coenzyme A; enzyme: Diacylglycerol O-acyltransferase

References:
PMID 16305752, PMID 16276094, PMID 11860120, PMID 19393038, PMID 11827942, PMID 12077321

Pathway: De Novo Triacylglycerol Biosynthesis TG(18:1(9Z)/22:0/20:4(5Z,8Z,11Z,14Z)) (SMP0155048)